One subsystem of DL (cumbof/muODE), a genome-scale metabolic model of an organism or community that the file does not name: 3 reactions and 1 gene.

1. ATP:L-homoserine O-phosphotransferase, EC 2.7.1.39
   ATP + L-Homoserine => H+ + ADP + O-Phospho-L-homoserine  (cytosol)

2. O-phospho-L-homoserine phosphate-lyase (adding water;L-threonine-forming), EC 4.2.3.1
   H2O + O-Phospho-L-homoserine <=> Phosphate + L-Threonine  (cytosol)
   Genes: CP102280_1_735

3. O-Phospho-4-hydroxy-L-threonine phospho-lyase (adding water), EC 4.2.3.1
   H2O + 4-(Phosphonooxy)-threonine <=> Phosphate + 4-Hydroxy-L-threonine  (cytosol)
   Genes: CP102280_1_735

Subsystem: L-threonine biosynthesis